One subsystem of iSMUL-20150520-smul33 (euba/BacArena), a genome-scale metabolic model of an organism or community that the file does not name: 4 reactions and 8 genes.

- cis-aconitate + H2O <-> D-threo-isocitrate in the cytosol. cis-aconitate hydratase None, encoded by SMUL_1600.
- D-threo-isocitrate + NADP+ <-> CO2 + NADPH + 2-oxoglutarate in the cytosol. isocitrate dehydrogenase (NADP+) EC-1.1.1.42, encoded by SMUL_1442.
- an oxidized ferredoxin + 2-oxoglutarate + coenzyme A <-> a reduced ferredoxin + H+ + succinyl-CoA + CO2 in the cytosol. 2-oxoglutarate synthase EC-1.2.7.3, encoded by SMUL_1452 and SMUL_1453 and SMUL_1454 and SMUL_1455.
- ATP + citrate + coenzyme A -> acetyl-CoA + ADP + phosphate + oxaloacetate in the cytosol. ATP citrate synthase EC-2.3.3.8 (EC 4.1.3.6), encoded by SMUL_0066 and SMUL_0067.

Genes: SMUL_1600, SMUL_1442, SMUL_0066, SMUL_0067, SMUL_1452, SMUL_1453, SMUL_1454, SMUL_1455

Subsystem: reductive TCA cycle I